One subsystem of 2014_05_09_dde_model (marichards/methanococcus), a genome-scale metabolic model of an organism or community that the file does not name: 15 reactions and 16 genes.
The model file names no subsystems; reactions are grouped by the subsystem or pathway that their identifiers have in BiGG, VMH, KEGG or MetaCyc, so a group may be only a fragment of its pathway.

- 2-Phospho-D-glycerate <=> H2O + Phosphoenolpyruvate in the cytosol. 2-Phospho-D-glycerate hydro-lyase (EC 4.2.1.11), encoded by mmp0396.
- ATP + Pyruvate <=> ADP + Phosphoenolpyruvate in the cytosol. ATP:pyruvate O2-phosphotransferase (EC 2.7.1.40), encoded by mmp1605.
- H + Pyruvate + TPP => CO2 + 2-Hydroxyethyl-ThPP in the cytosol. pyruvate:thiamin diphosphate acetaldehydetransferase (EC 1.2.4.1, 2.2.1.6, 4.1.1.1), encoded by mmp0651 and mmp0650.
- H + CoA + Acetate + ATP <=> Acetyl-CoA + PPi + AMP in the cytosol. Acetate:CoA ligase (AMP-forming) (EC 6.2.1.1), encoded by mmp0148.
- NAD + Ethanol <=> H + NADH + Acetaldehyde in the cytosol. Ethanol:NAD+ oxidoreductase (EC 1.1.1.1, 1.1.1.71), encoded by mmp0802.
- 2-Phospho-D-glycerate <=> 3-Phosphoglycerate in the cytosol. 2-Phospho-D-glycerate 2,3-phosphomutase (EC 5.4.2.1, 5.4.2.11, 5.4.2.12), encoded by mmp0598 or mmp01439 or mmp0112.
- H2O + Glyceraldehyde3-phosphate + 2 Oxidizedferredoxin <=> 3 H + 3-Phosphoglycerate + 2 Reducedferredoxin in the cytosol. D-glyceraldehyde-3-phosphate:ferredoxin oxidoreductase (EC 1.2.7.5, 1.2.7.6), encoded by mmp0945.
- H + ATP + 3-Phosphoglycerate <=> ADP + 1_3-Bisphospho-D-glycerate in the cytosol. ATP:3-phospho-D-glycerate 1-phosphotransferase (EC 2.7.2.3), encoded by mmp1532.
- NADPH + 1_3-Bisphospho-D-glycerate => NADP + Phosphate + Glyceraldehyde3-phosphate in the cytosol. D-Glyceraldehyde-3-phosphate:NADP+ oxidoreductase(phosphorylating) (EC 1.2.1.13, 1.2.1.59), encoded by mmp0325.
- Phosphate + NAD + Glyceraldehyde3-phosphate <=> NADH + 1_3-Bisphospho-D-glycerate in the cytosol. D-Glyceraldehyde-3-phosphate:NAD+ oxidoreductase(phosphorylating) (EC 1.2.1.12, 1.2.1.59), encoded by mmp0325.
- Glyceraldehyde3-phosphate <=> Glycerone-phosphate in the cytosol. D-Glyceraldehyde-3-phosphate ketol-isomerase (EC 5.3.1.1), encoded by mmp0687.
- D-glucose-6-phosphate <=> beta-D-Glucose_6-phosphate in the cytosol. alpha-D-Glucose 6-phosphate ketol-isomerase (EC 5.1.3.15, 5.3.1.9), encoded by mmp1295.
- beta-D-Glucose_6-phosphate <=> D-fructose-6-phosphate in the cytosol. beta-D-Glucose 6-phosphate ketol-isomerase (EC 5.3.1.9), encoded by mmp1295.
- ADP + D-fructose-6-phosphate => D-fructose-1_6-bisphosphate + AMP in the cytosol. Phosphofructokinase (EC 2.7.1.11), encoded by mmp1296.
- CoA + Acetate + ATP => Acetyl-CoA + Phosphate + ADP in the cytosol. Acetate:CoA ligase (ADP-forming) (EC 6.2.1.13), encoded by mmp0253.

Genes: mmp0396, mmp0945, mmp1295, mmp0325, mmp0651, mmp0650, mmp0148, mmp0802, mmp0598, mmp01439, mmp0112, mmp1605, mmp1532, mmp0687, mmp0253, mmp1296

Subsystem: Glycolysis / Gluconeogenesis